Mus musculus (alejandrocs98/masters-thesis): Drug metabolism (part 1 of 4)
Organism: Mus musculus
573 reactions and 68 genes.

- 1'-OH-midazolam-glucuronide [extracellular] <=> 1'-OH-midazolam-glucuronide [cytoplasm]. Uptake of 1-OH-midazolam-glucuronide into hepatocytes, no gene assigned.
- 1'-OH-midazolam-glucuronide [endoplasmic_reticulum] <=> 1'-OH-midazolam-glucuronide [cytoplasm]. 1HMDGLUCitr, no gene assigned.
- 3'-S-hydroxy-pravastatin-CoA + 2 CoA + 2 FAD + 2 H2O + 2 NAD+ => 3'-S-hydroxy-pravastatin-tetranor-CoA + 2 Acetyl Coenzyme A + 2 FADH2 + 2 H+ + 2 NADH + Oxygen in the mitochondrion. Beta oxidation of 3-S-hydroxy-pravastatin-CoA to tatranor-CoA derivative in hepatocytes, mitochondria, encoded by Acadvl or Hadha or Hadhb.
- 3'-S-hydroxy-pravastatin-tetranor-CoA [mitochondrion] <=> 3'-S-hydroxy-pravastatin-tetranor-CoA [cytoplasm]. 3HPVSTETCOAitm, no gene assigned.
- 3'-S-hydroxy-pravastatin-tetranor-CoA [peroxisome] <=> 3'-S-hydroxy-pravastatin-tetranor-CoA [cytoplasm]. 3HPVSTETCOAitx, no gene assigned.
- 3'-S-hydroxy-pravastatin-tetranor-CoA + H2O => 3'-S-hydroxy-pravastatin-tetranor + CoA + H+ in the cytoplasm. 3HPVSTEThc, no gene assigned.
- 3'-S-hydroxy-pravastatin-tetranor [cytoplasm] + ATP [cytoplasm] + H2O [cytoplasm] => 3'-S-hydroxy-pravastatin-tetranor [extracellular] + ADP [cytoplasm] + H+ [cytoplasm] + Orthophosphate [cytoplasm]. Efflux of 3-S-hydroxy-pravastatin-tetranor into bile, encoded by Abcc2 or Abcg2 or Abcb11.
- 3'-S-hydroxy-pravastatin-tetranor [cytoplasm] <=> 3'-S-hydroxy-pravastatin-tetranor [extracellular]. Exit of 3-S-hydroxy-pravastatin-tetranor into hepatic vein, no gene assigned.
- 3-hydroxy-acetaminophen [cytoplasm] + ATP [cytoplasm] + H2O [cytoplasm] => 3-hydroxy-acetaminophen [extracellular] + ADP [cytoplasm] + H+ [cytoplasm] + Orthophosphate [cytoplasm]. Efflux of 3-OH-acetaminophen into hepatic vein, no gene assigned.
- 3-alpha-iso-pravastatin + H+ + NADPH + Oxygen => 5,6-epoxy-3-alpha-iso-pravastatin + H2O + NADP+ in the endoplasmic_reticulum. Oxidation of 3-alpha-iso-pravastatin to 5,6-epoxy-3-alpha-iso-pravastatin in hepatocytes, encoded by Cyp3a25 or Cyp3a13 or Cyp3a16 or Cyp3a44 or Cyp3a11 or Cyp3a59 or Cyp3a57 or Cyp3a41b.
- 5,6-epoxy-3-alpha-iso-pravastatin [endoplasmic_reticulum] <=> 5,6-epoxy-3-alpha-iso-pravastatin [cytoplasm]. 56EPPVSitr, no gene assigned.
- 5,6-epoxy-3-alpha-iso-pravastatin [cytoplasm] + ATP [cytoplasm] + H2O [cytoplasm] => 5,6-epoxy-3-alpha-iso-pravastatin [extracellular] + ADP [cytoplasm] + H+ [cytoplasm] + Orthophosphate [cytoplasm]. Efflux of 5,6-epoxy-3-alpha-iso-pravastatin into bile, encoded by Abcc2 or Abcg2 or Abcb11.
- 5,6-epoxy-3-alpha-iso-pravastatin [cytoplasm] <=> 5,6-epoxy-3-alpha-iso-pravastatin [extracellular]. Exit of 5,6-epoxy-3-alpha-iso-pravastatin into hepatic vein, no gene assigned.
- 5-hydroxy-fluvastatin-glucuronide [cytoplasm] <=> 5-hydroxy-fluvastatin-glucuronide [extracellular]. Exit of 5-hydroxy-fluvastatin-glucuronide into hepatic vein for excretion in urine, no gene assigned.
- 6'-beta-carboxy-simvastatin-lactone form + H2O => 6'-beta-carboxy-simvastatin-acid form + H+ in the cytoplasm. Conversion of 6-beta-carboxy simvastatin lactone to acid form, encoded by Pon3.
- 6'-beta-carboxy-simvastatin-acid form [cytoplasm] + ATP [cytoplasm] + H2O [cytoplasm] => 6'-beta-carboxy-simvastatin-acid form [extracellular] + ADP [cytoplasm] + H+ [cytoplasm] + Orthophosphate [cytoplasm]. Efflux of 6-beta-carboxy-simvastatin-acid form into bile, no gene assigned.
- 6'-beta-hydroxy-lovastatin lactone form [extracellular] <=> 6'-beta-hydroxy-lovastatin lactone form [cytoplasm]. Uptake of 6-beta-hydroxy-lovastatin by hepatocytes, no gene assigned.
- 6'-beta-hydroxy-lovastatin lactone form + H2O => 6'-beta-hydroxy-lovastatin-acid form + H+ in the cytoplasm. Conversion of lactone form of 6-beta-hydroxy-lovastatin to acid form, encoded by Pon3.
- 6'-beta-hydroxy-lovastatin-acid form => 3'-hydroxy-iso-delta-4',5'-hydroxy acid form of lovastatin in the cytoplasm. Acid catalyzed rearrangement of 6-beta-hydroxy-lovastatin-acid form, no gene assigned.
- ATP [cytoplasm] + H2O [cytoplasm] + 3'-hydroxy-iso-delta-4',5'-hydroxy acid form of lovastatin [cytoplasm] => ADP [cytoplasm] + H+ [cytoplasm] + 3'-hydroxy-iso-delta-4',5'-hydroxy acid form of lovastatin [extracellular] + Orthophosphate [cytoplasm]. Release of 3-hydroxy-iso-delta-4,5-hydroxy acid form of lovastatin into bile, encoded by Abcb1b.
- 6'-beta-hydroxy-lovastatin-acid form [endoplasmic_reticulum] <=> 6'-beta-hydroxy-lovastatin-acid form [cytoplasm]. 6HLVSTACIDitr, no gene assigned.
- 6'-beta-hydroxy-lovastatin lactone form [endoplasmic_reticulum] <=> 6'-beta-hydroxy-lovastatin lactone form [cytoplasm]. 6HLVSTitr, no gene assigned.
- 6'-beta-hydroxy-methyl-simvastatin-lactone form + H2O => 6'-beta-hydroxy-methyl-simvastatin-acid form + H+ in the cytoplasm. Conversion of 6-beta-hydroxy-methyl simvastatin lactone to acid form, encoded by Pon3.
- 6'-beta-hydroxy-methyl-simvastatin-acid form [cytoplasm] + ATP [cytoplasm] + H2O [cytoplasm] => 6'-beta-hydroxy-methyl-simvastatin-acid form [extracellular] + ADP [cytoplasm] + H+ [cytoplasm] + Orthophosphate [cytoplasm]. Efflux of 6-beta-hydroxy-methyl-simvastatin-acid into bile, no gene assigned.
- 6'-exomethylene-lovastatin lactone form [extracellular] <=> 6'-exomethylene-lovastatin lactone form [cytoplasm]. Uptake of 6-exomethylene-lovastatin by hepatocytes, no gene assigned.
- 6'-exomethylene-lovastatin lactone form + H2O => 6'-exomethylene-lovastatin-acid form + H+ in the cytoplasm. Conversion of lactone form of 6-exomethylene-lovastatin to acid form, encoded by Pon3.
- 6'-exomethylene-lovastatin-acid form [cytoplasm] + ATP [cytoplasm] + H2O [cytoplasm] => 6'-exomethylene-lovastatin-acid form [extracellular] + ADP [cytoplasm] + H+ [cytoplasm] + Orthophosphate [cytoplasm]. Release of 6-exomethylene-lovastatin-acid form into bile, encoded by Abcb1b.
- 6'-exomethylene-lovastatin-acid form [endoplasmic_reticulum] <=> 6'-exomethylene-lovastatin-acid form [cytoplasm]. 6MELVACIDitr, no gene assigned.
- 6'-exomethylene-lovastatin lactone form [endoplasmic_reticulum] <=> 6'-exomethylene-lovastatin lactone form [cytoplasm]. 6MELVSTitr, no gene assigned.
- 6-hydroxy-fluvastatin-glucuronide [cytoplasm] <=> 6-hydroxy-fluvastatin-glucuronide [extracellular]. Exit of 6-hydroxy-fluvastatin-glucuronide into hepatic vein for excretion in urine, no gene assigned.
- 6-hydroxy-fluvastatin [cytoplasm] + ATP [cytoplasm] + H2O [cytoplasm] => 6-hydroxy-fluvastatin [extracellular] + ADP [cytoplasm] + H+ [cytoplasm] + Orthophosphate [cytoplasm]. Efflux of 6-hydroxy-fluvastatin into bile for excretion into faeces, no gene assigned.
- 3-alpha-iso-pravastatin + H+ + NADPH + Oxygen => 7-hydroxy-3-alpha-iso-pravastatin + H2O + NADP+ in the endoplasmic_reticulum. Oxidation of 3-alpha-iso-pravastatin to 7-hydroxy-3-alpha-iso-pravastatin in hepatocytes, encoded by Cyp3a25 or Cyp3a13 or Cyp3a16 or Cyp3a44 or Cyp3a11 or Cyp3a59 or Cyp3a57 or Cyp3a41b.
- 7-hydroxy-3-alpha-iso-pravastatin [endoplasmic_reticulum] <=> 7-hydroxy-3-alpha-iso-pravastatin [cytoplasm]. 7HPVSitr, no gene assigned.
- 7-hydroxy-3-alpha-iso-pravastatin [cytoplasm] + ATP [cytoplasm] + H2O [cytoplasm] => 7-hydroxy-3-alpha-iso-pravastatin [extracellular] + ADP [cytoplasm] + H+ [cytoplasm] + Orthophosphate [cytoplasm]. Efflux of 7-hydroxy-3-alpha-iso-pravastatin into bile, encoded by Abcc2 or Abcg2 or Abcb11.
- 7-hydroxy-3-alpha-iso-pravastatin [cytoplasm] <=> 7-hydroxy-3-alpha-iso-pravastatin [extracellular]. Exit of 7-hydroxy-3-alpha-iso-pravastatin into hepatic vein, no gene assigned.
- allopurinol [extracellular] + H+ [extracellular] => allopurinol [cytoplasm] + H+ [cytoplasm]. Uptake of allopurinol by the enterocytes, encoded by Slc28a3.
- allopurinol + H2O + Oxygen => Hydrogen Peroxide + oxypurinol in the cytoplasm. Oxidation of allopurinol to oxypurinol in hepatocytes, encoded by Xdh or Aox1.
- oxypurinol + udp-ribose => H+ + oxypurinol-1-riboside + Uridine Diphosphate in the cytoplasm. Conjugation of oxypurinol to oxypurinol-1-riboside, no gene assigned.
- oxypurinol-1-riboside [cytoplasm] <=> oxypurinol-1-riboside [extracellular]. Release of oxypurinol-1-riboside into hepatic vein, no gene assigned.
- oxypurinol + udp-ribose => H+ + oxypurinol-7-riboside + Uridine Diphosphate in the cytoplasm. Conjugation of oxypurinol to oxypurinol-7-riboside, no gene assigned.
- oxypurinol-7-riboside [cytoplasm] <=> oxypurinol-7-riboside [extracellular]. Release of oxypurinol-7-riboside into hepatic vein, no gene assigned.
- oxypurinol [extracellular] <=> oxypurinol [cytoplasm]. Uptake of oxypurinol by hepatocytes, encoded by Slc22a7.
- H+ [cytoplasm] + oxypurinol [cytoplasm] <=> H+ [extracellular] + oxypurinol [extracellular]. Release of oxypurinol into portal blood, no gene assigned.
- allopurinol [extracellular] <=> allopurinol [cytoplasm]. Uptake of allopurinol by the hepatocytes, encoded by Slc22a7.
- allopurinol [extracellular] + Sodium [extracellular] => allopurinol [cytoplasm] + Sodium [cytoplasm]. Uptake of allopurinol by the enterocytes, encoded by Slc28a1 or Slc28a2 or Slc28a3.
- AM1Ac (cyclosporine) [cytoplasm] <=> AM1Ac (cyclosporine) [extracellular]. Efflux of AM1Ac-cyclosporine into hepatic vein, no gene assigned.
- AM1c-glucuronide (cyclosporine) [cytoplasm] + ATP [cytoplasm] + H2O [cytoplasm] => ADP [cytoplasm] + AM1c-glucuronide (cyclosporine) [extracellular] + H+ [cytoplasm] + Orthophosphate [cytoplasm]. Efflux of AM1c-glucuronide into bile, no gene assigned.
- S-carboxy ibuprofen glucuronide [cytoplasm] <=> S-carboxy ibuprofen glucuronide [extracellular]. Release of S-carboxy ibuprofen glucuronide into hepatic vein, no gene assigned.
- deoxy-fluvastatin-dinor [cytoplasm] <=> deoxy-fluvastatin-dinor [extracellular]. Exit of deoxy-fluvastatin-dinor into hepatic vein for excretion in urine, no gene assigned.
- ATP [cytoplasm] + N-desisopropyl-fluvastatin [cytoplasm] + H2O [cytoplasm] => ADP [cytoplasm] + N-desisopropyl-fluvastatin [extracellular] + H+ [cytoplasm] + Orthophosphate [cytoplasm]. Efflux of N-desisopropyl-fluvastatin into bile for excretion into faeces, no gene assigned.
- ATP [cytoplasm] + 31-O-Desmethyl,19-Hydroxy,37, 39-Epoxy-tacrolimus [cytoplasm] + H2O [cytoplasm] => ADP [cytoplasm] + 31-O-Desmethyl,19-Hydroxy,37, 39-Epoxy-tacrolimus [extracellular] + H+ [cytoplasm] + Orthophosphate [cytoplasm]. Efflux of 31-O-Desmethyl,19-Hydroxy,37, 39-Epoxy-tacrolimus into bile, no gene assigned.
- 31-O-Desmethyl,19-Hydroxy,37, 39-Epoxy-tacrolimus [cytoplasm] => 31-O-Desmethyl,19-Hydroxy,37, 39-Epoxy-tacrolimus [extracellular]. Exit of 31-O-Desmethyl,19-Hydroxy,37, 39-Epoxy-tacrolimus into hepatic vein, no gene assigned.
- des-isopropyl-dihydro-fluvastatin-tetranor-glucuronide [cytoplasm] <=> des-isopropyl-dihydro-fluvastatin-tetranor-glucuronide [extracellular]. Exit of des-isopropyl-dihydro-fluvastatin-tetranor-glucuronide into hepatic vein for excretion in urine, no gene assigned.
- des-isopropyl-dihydro-fluvastatin-tetranor [cytoplasm] <=> des-isopropyl-dihydro-fluvastatin-tetranor [extracellular]. Exit of des-isopropyl-dihydro-fluvastatin-tetranor into hepatic vein for excretion in urine, no gene assigned.
- ATP [cytoplasm] + glucuronide-conjugate of 3-methoxy-acetaminophen [cytoplasm] + H2O [cytoplasm] => ADP [cytoplasm] + glucuronide-conjugate of 3-methoxy-acetaminophen [extracellular] + H+ [cytoplasm] + Orthophosphate [cytoplasm]. Efflux of glucuronide-conjugate of 3-methoxy-acetaminophen into hepatic vein, no gene assigned.
- ATP [cytoplasm] + glucuronide-thiomethyl-acetaminophen conjugate [cytoplasm] + H2O [cytoplasm] => ADP [cytoplasm] + glucuronide-thiomethyl-acetaminophen conjugate [extracellular] + H+ [cytoplasm] + Orthophosphate [cytoplasm]. Efflux of glucuronide-thiomethyl-acetaminophen conjugate into hepatic vein, no gene assigned.
- ibuprofen-R [extracellular] + Urate [cytoplasm] <=> ibuprofen-R [cytoplasm] + Urate [extracellular]. Uptake of ibuprofen-R into hepatocytes, no gene assigned.
- ATP + CoA + ibuprofen-R => AMP + ibuprofen-CoA-R form + Diphosphate in the cytoplasm. Thioesterification of ibuprofen R in hepatocytes, encoded by Acsl1.
- ibuprofen-CoA-R form <=> ibuprofen-CoA-S form in the cytoplasm. Chiral conversion of R to S form of iburpofen in hepatocytes, encoded by Amacr.
- H2O + ibuprofen-CoA-S form => CoA + H+ + ibuprofen-S in the cytoplasm. Hydrolysis of ibuprofen-CoA in hepatocytes, encoded by Acot2 or Acot4 or Acot8 or Acot11.
- ATP [cytoplasm] + H2O [cytoplasm] + ibuprofen-S [cytoplasm] => ADP [cytoplasm] + H+ [cytoplasm] + ibuprofen-S [extracellular] + Orthophosphate [cytoplasm]. Biliary excretion of ibuprofen from hepatocytes, no gene assigned.
- ibuprofen-S [extracellular] + Urate [cytoplasm] <=> ibuprofen-S [cytoplasm] + Urate [extracellular]. Uptake of ibuprofen-S into hepatocytes, no gene assigned.
- ibuprofen-S [extracellular] <=> ibuprofen-S [cytoplasm]. Passive diffusion of ibuprofen S, no gene assigned.
- ibuprofen-S [cytoplasm] <=> ibuprofen-S [endoplasmic_reticulum]. IBUP Sitr, no gene assigned.
- ibuprofen-S + Uridine-5'-Diphosphate-Glucuronate => ibuprofen acyl glucuronide + Uridine Diphosphate in the endoplasmic_reticulum. Glucuronidation of ibuprofen in hepatocytes, encoded by Ugt1a2 or Ugt1a9 or Ugt1a10 or Ugt2b35 or Ugt2b36.
- ibuprofen acyl glucuronide [endoplasmic_reticulum] <=> ibuprofen acyl glucuronide [cytoplasm]. IBUPGLUCitr, no gene assigned.
- ibuprofen acyl glucuronide [extracellular] <=> ibuprofen acyl glucuronide [cytoplasm]. Uptake of ibuprofen acyl glucuronide into hepatocytes, no gene assigned.
- ATP [cytoplasm] + H2O [cytoplasm] + ibuprofen acyl glucuronide [cytoplasm] => ADP [cytoplasm] + H+ [cytoplasm] + ibuprofen acyl glucuronide [extracellular] + Orthophosphate [cytoplasm]. Release of iboprofen acyl glucuronides into the portal blood, no gene assigned.
- H+ + ibuprofen-S + NADPH + Oxygen => 1-hydroxy S-ibuprofen + H2O + NADP+ in the endoplasmic_reticulum. Oxidation of S-ibuprofen to 1-hydroxy ibuprofen, encoded by Cyp2c66 or Cyp2c65.
- 1-hydroxy S-ibuprofen + Uridine-5'-Diphosphate-Glucuronate => 1-hydroxy S-ibuprofen-glucuronide + Uridine Diphosphate in the endoplasmic_reticulum. Glucuronidation of 1-hydroxy ibuprofen, encoded by Ugt1a2 or Ugt1a9 or Ugt1a10 or Ugt2b35 or Ugt2b36.
- 1-hydroxy S-ibuprofen-glucuronide [endoplasmic_reticulum] <=> 1-hydroxy S-ibuprofen-glucuronide [cytoplasm]. 1HIBUPGLUitr, no gene assigned.
- 1-hydroxy S-ibuprofen-glucuronide [cytoplasm] <=> 1-hydroxy S-ibuprofen-glucuronide [extracellular]. Release of 1-hydroxy S-ibuprofen-glucuronide into hepatic vein, no gene assigned.
- 1-hydroxy S-ibuprofen [endoplasmic_reticulum] <=> 1-hydroxy S-ibuprofen [cytoplasm]. 1HIBUP Sitr, no gene assigned.
- 1-hydroxy S-ibuprofen [cytoplasm] <=> 1-hydroxy S-ibuprofen [extracellular]. Release of 1-hydroxy-ibuprofen into hepatic vein, no gene assigned.
- H+ + ibuprofen-S + NADPH + Oxygen => 2-hydroxy-S-ibuprofen + H2O + NADP+ in the endoplasmic_reticulum. Oxidation of S-ibuprofen to 2-hydroxy-ibuprofen in heaptocytes, encoded by Cyp2c66 or Cyp2c65 or Cyp2c38 or Cyp2c29 or Cyp2c39 or Cyp3a25 or Cyp3a13 or Cyp3a16 or Cyp3a44 or Cyp3a11 or Cyp3a59 or Cyp3a57 or Cyp3a41b.
- 2-hydroxy-S-ibuprofen + Uridine-5'-Diphosphate-Glucuronate => 2-hydroxy S-ibuprofen-glucuronide + Uridine Diphosphate in the endoplasmic_reticulum. Glucuronidation of S-2-hydroxy ibuprofen, encoded by Ugt1a2 or Ugt1a9 or Ugt1a10 or Ugt2b35 or Ugt2b36.
- 2-hydroxy S-ibuprofen-glucuronide [endoplasmic_reticulum] <=> 2-hydroxy S-ibuprofen-glucuronide [cytoplasm]. 2HIBUPGLUC Sitr, no gene assigned.
- 2-hydroxy S-ibuprofen-glucuronide [cytoplasm] <=> 2-hydroxy S-ibuprofen-glucuronide [extracellular]. Release of 2-hydroxy S-ibuprofen-glucuronide into hepatic vein, no gene assigned.
- 2-hydroxy-S-ibuprofen [endoplasmic_reticulum] <=> 2-hydroxy-S-ibuprofen [cytoplasm]. 2HIBUP Sitr, no gene assigned.
- 2-hydroxy-S-ibuprofen [cytoplasm] <=> 2-hydroxy-S-ibuprofen [extracellular]. Release of S-2-hydroxy-ibuprofen into hepatic vein, no gene assigned.
- H+ + ibuprofen-S + NADPH + Oxygen => 3-hydroxy S-ibuprofen + H2O + NADP+ in the endoplasmic_reticulum. Oxidation of S-ibuprofen to 3-hydroxy-ibuprofen in heaptocytes, encoded by Cyp2c66 or Cyp2c65 or Cyp2c38 or Cyp2c29 or Cyp2c39 or Cyp3a25 or Cyp3a13 or Cyp3a16 or Cyp3a44 or Cyp3a11 or Cyp3a59 or Cyp3a57 or Cyp3a41b.
- 3-hydroxy S-ibuprofen + Uridine-5'-Diphosphate-Glucuronate => 3-hydroxy S-ibuprofen-glucuronide + Uridine Diphosphate in the endoplasmic_reticulum. Glucuronidation of S-3-hydroxy ibuprofen, encoded by Ugt1a2 or Ugt1a9 or Ugt1a10 or Ugt2b35 or Ugt2b36.
- 3-hydroxy S-ibuprofen-glucuronide [endoplasmic_reticulum] <=> 3-hydroxy S-ibuprofen-glucuronide [cytoplasm]. 3HIBUPGLUC Sitr, no gene assigned.
- 3-hydroxy S-ibuprofen-glucuronide [cytoplasm] <=> 3-hydroxy S-ibuprofen-glucuronide [extracellular]. Release of 3-hydroxy S-ibuprofen-glucuronide into hepatic vein, no gene assigned.
- 3-hydroxy S-ibuprofen [endoplasmic_reticulum] <=> 3-hydroxy S-ibuprofen [cytoplasm]. 3HIBUP Sitr, no gene assigned.
- 3-hydroxy S-ibuprofen [cytoplasm] <=> 3-hydroxy S-ibuprofen [extracellular]. Release of S-3-hydroxy-ibuprofen into hepatic vein, no gene assigned.
- 3-hydroxy S-ibuprofen + Oxygen => S-carboxy ibuprofen + H2O + H+ in the cytoplasm. Oxidation of S-3-hydroxy ibuprofen to S-carboxy ibuprofen, encoded by Cyp2c66 or Cyp2c65.
- S-carboxy ibuprofen [cytoplasm] <=> S-carboxy ibuprofen [extracellular]. Release of S-carboxy ibuprofen into hepatic vein, no gene assigned.
- S-carboxy ibuprofen [cytoplasm] <=> S-carboxy ibuprofen [endoplasmic_reticulum]. CARIBUP Sitr, no gene assigned.
- S-carboxy ibuprofen + Uridine-5'-Diphosphate-Glucuronate => S-carboxy ibuprofen glucuronide + Uridine Diphosphate in the endoplasmic_reticulum. Glucuronidation of S-carboxy ibuprofen, encoded by Ugt1a2 or Ugt1a9 or Ugt1a10 or Ugt2b35 or Ugt2b36.
- S-carboxy ibuprofen glucuronide [cytoplasm] <=> S-carboxy ibuprofen glucuronide [endoplasmic_reticulum]. CARIBUPGLU Sitr, no gene assigned.
- ibuprofen-CoA-S form + Taurine => CoA + H+ + taurine conjugate of S-ibuprofen in the cytoplasm. Taurine conjugation of S-ibuprofen, no gene assigned.
- taurine conjugate of S-ibuprofen [cytoplasm] <=> taurine conjugate of S-ibuprofen [extracellular]. Release of taurine conjugate of S-ibuprofen into hepatic vein, no gene assigned.
- ibuprofen-R [extracellular] <=> ibuprofen-R [cytoplasm]. Passive diffusion of ibuprofen R, no gene assigned.
- ibuprofen-R [cytoplasm] <=> ibuprofen-R [endoplasmic_reticulum]. IBUP Ritr, no gene assigned.
- H+ + ibuprofen-R + NADPH + Oxygen => 2-hydroxy-R-ibuprofen + H2O + NADP+ in the endoplasmic_reticulum. Oxidation of R-ibuprofen to 2-hydroxy-ibuprofen in heaptocytes, encoded by Cyp2c66 or Cyp2c65 or Cyp2c38 or Cyp2c29 or Cyp2c39 or Cyp3a25 or Cyp3a13 or Cyp3a16 or Cyp3a44 or Cyp3a11 or Cyp3a59 or Cyp3a57 or Cyp3a41b.
- 2-hydroxy-R-ibuprofen [endoplasmic_reticulum] <=> 2-hydroxy-R-ibuprofen [cytoplasm]. 2HIBUP Ritr, no gene assigned.
- 2-hydroxy-R-ibuprofen [cytoplasm] <=> 2-hydroxy-R-ibuprofen [extracellular]. Release of R-2-hydroxy-ibuprofen into hepatic vein, no gene assigned.
- H+ + ibuprofen-R + NADPH + Oxygen => 3-hydroxy R-ibuprofen + H2O + NADP+ in the endoplasmic_reticulum. Oxidation of R-ibuprofen to 3-hydroxy-ibuprofen in heaptocytes, encoded by Cyp2c66 or Cyp2c65 or Cyp2c38 or Cyp2c29 or Cyp2c39 or Cyp3a25 or Cyp3a13 or Cyp3a16 or Cyp3a44 or Cyp3a11 or Cyp3a59 or Cyp3a57 or Cyp3a41b.
- 3-hydroxy R-ibuprofen [endoplasmic_reticulum] <=> 3-hydroxy R-ibuprofen [cytoplasm]. 3HIBUP Ritr, no gene assigned.
- 3-hydroxy R-ibuprofen [cytoplasm] <=> 3-hydroxy R-ibuprofen [extracellular]. Release of R-3-hydroxy-ibuprofen into hepatic vein, no gene assigned.
- 3-hydroxy R-ibuprofen + Oxygen => R-carboxy ibuprofen + H2O + H+ in the cytoplasm. Oxidation of R-3-hydroxy ibuprofen to R-carboxy ibuprofen, encoded by Cyp2c66 or Cyp2c65.
- R-carboxy ibuprofen [cytoplasm] <=> R-carboxy ibuprofen [extracellular]. Release of R-carboxy ibuprofen into hepatic vein, no gene assigned.
- Losartan-E3174/ losartan-M6 [extracellular] <=> Losartan-E3174/ losartan-M6 [cytoplasm]. Uptake of Losartan-E3174 into hepatocytes via diffusion, no gene assigned.
- Chloride [cytoplasm] + Losartan-E3174/ losartan-M6 [extracellular] <=> Chloride [extracellular] + Losartan-E3174/ losartan-M6 [cytoplasm]. Uptake of Losartan-E3174 into hepatocytes, no gene assigned.
- Chloride [cytoplasm] + Losartan-N2-glucuronide / Losartan-M7 [extracellular] <=> Chloride [extracellular] + Losartan-N2-glucuronide / Losartan-M7 [cytoplasm]. Uptake of Losartan-N2-glucuronide / Losartan-M7 into hepatocytes, no gene assigned.
- Chloride [cytoplasm] + Losartan [extracellular] <=> Chloride [extracellular] + Losartan [cytoplasm]. Uptake of losartan via antiport into enterocytes, no gene assigned.
- Chloride [extracellular] + Torasemide-M1 [cytoplasm] <=> Chloride [cytoplasm] + Torasemide-M1 [extracellular]. Efflux of Torasemide-M1 into hepatic vein, no gene assigned.
- Chloride [extracellular] + Torasemide-M3 [cytoplasm] <=> Chloride [cytoplasm] + Torasemide-M3 [extracellular]. Efflux of Torasemide-M3 into hepatic vein, no gene assigned.
- Chloride [extracellular] + Torasemide-M5 [cytoplasm] <=> Chloride [cytoplasm] + Torasemide-M5 [extracellular]. Efflux of Torasemide-M5 into hepatic vein, no gene assigned.
- Chloride [extracellular] + Torasemide [cytoplasm] <=> Chloride [cytoplasm] + Torasemide [extracellular]. Efflux of Torasemide into hepatic vein, no gene assigned.
- Bicarbonate [cytoplasm] + Torasemide [extracellular] <=> Bicarbonate [extracellular] + Torasemide [cytoplasm]. Uptake of torasemide into enterocytes via antiport, no gene assigned.
- 2-hydroxy-atorvastatin-acid / ortho-hydroxy-atorvastatin acid [extracellular] + Bicarbonate [cytoplasm] <=> 2-hydroxy-atorvastatin-acid / ortho-hydroxy-atorvastatin acid [cytoplasm] + Bicarbonate [extracellular]. Uptake of 2-hydroxy-atorvastatin-acid into hepatocytes, encoded by Slco2b1.
- 2-hydroxy-atorvastatin-acid / ortho-hydroxy-atorvastatin acid + ATP => 2-hydroxy-atorvastatin-lactone / ortho-hydroxy-atorvastatin lactone + AMP + Diphosphate in the cytoplasm. Conversion of 2-hydroxy-atorvastatin-acid to its lactone form in hepatocytes, no gene assigned.
- 2-hydroxy-atorvastatin-lactone / ortho-hydroxy-atorvastatin lactone + H2O => 2-hydroxy-atorvastatin-acid / ortho-hydroxy-atorvastatin acid + H+ in the cytoplasm. Conversion of 2-hydroxy-atorvastatin-lactone to its acid form in hepatocytes, encoded by Pon3.
- 2-hydroxy-atorvastatin-acid / ortho-hydroxy-atorvastatin acid [cytoplasm] + ATP [cytoplasm] + H2O [cytoplasm] => 2-hydroxy-atorvastatin-acid / ortho-hydroxy-atorvastatin acid [extracellular] + ADP [cytoplasm] + H+ [cytoplasm] + Orthophosphate [cytoplasm]. Efflux of 2-hydroxy-atorvastatin-acid into bile, encoded by Abcc2 or Abcb1b.
- 2-hydroxy-atorvastatin-acid / ortho-hydroxy-atorvastatin acid [cytoplasm] <=> 2-hydroxy-atorvastatin-acid / ortho-hydroxy-atorvastatin acid [extracellular]. Efflux of 2-hydroxy-atorvastatin-acid into portal blood, no gene assigned.
- 2-hydroxy-atorvastatin-acid / ortho-hydroxy-atorvastatin acid [endoplasmic_reticulum] <=> 2-hydroxy-atorvastatin-acid / ortho-hydroxy-atorvastatin acid [cytoplasm]. 2HATVACIDitr, no gene assigned.
- 2-hydroxy-atorvastatin-lactone / ortho-hydroxy-atorvastatin lactone [cytoplasm] + ATP [cytoplasm] + H2O [cytoplasm] => 2-hydroxy-atorvastatin-lactone / ortho-hydroxy-atorvastatin lactone [extracellular] + ADP [cytoplasm] + H+ [cytoplasm] + Orthophosphate [cytoplasm]. Efflux of 2-hydroxy-atorvastatin-lactone into bile, encoded by Abcc2 or Abcb1b.
- 2-hydroxy-atorvastatin-lactone / ortho-hydroxy-atorvastatin lactone [cytoplasm] <=> 2-hydroxy-atorvastatin-lactone / ortho-hydroxy-atorvastatin lactone [extracellular]. Efflux of 2-hydroxy-atorvastatin-lactone into portal blood, no gene assigned.
- 2-hydroxy-atorvastatin-lactone / ortho-hydroxy-atorvastatin lactone [extracellular] + Bicarbonate [cytoplasm] <=> 2-hydroxy-atorvastatin-lactone / ortho-hydroxy-atorvastatin lactone [cytoplasm] + Bicarbonate [extracellular]. Uptake of 2-hydroxy-atorvastatin-lactone into hepatocytes, encoded by Slco2b1.
- 3'-alpha,5'beta-dihydroxy-pravastatin / 3'-alpha5'beta6'beta-trihydroxy pravastatin [extracellular] + Bicarbonate [cytoplasm] <=> 3'-alpha,5'beta-dihydroxy-pravastatin / 3'-alpha5'beta6'beta-trihydroxy pravastatin [cytoplasm] + Bicarbonate [extracellular]. Uptake of 3-alpha-5-beta-dihydroxy pravastatin by hepatocytes, encoded by Slco2b1.
- 3'-alpha,5'beta-dihydroxy-pravastatin / 3'-alpha5'beta6'beta-trihydroxy pravastatin [cytoplasm] <=> 3'-alpha,5'beta-dihydroxy-pravastatin / 3'-alpha5'beta6'beta-trihydroxy pravastatin [extracellular]. 3-alpha-5-beta-dihydroxy pravastatin exit into portal blood, no gene assigned.
- 3'-alpha,5'beta-dihydroxy-pravastatin / 3'-alpha5'beta6'beta-trihydroxy pravastatin [endoplasmic_reticulum] <=> 3'-alpha,5'beta-dihydroxy-pravastatin / 3'-alpha5'beta6'beta-trihydroxy pravastatin [cytoplasm]. 35DHPVSitr, no gene assigned.
- 3'-S-hydroxy-pravastatin [extracellular] + Bicarbonate [cytoplasm] <=> 3'-S-hydroxy-pravastatin [cytoplasm] + Bicarbonate [extracellular]. Uptake of 3-hydroxy pravastatin by hepatocytes, encoded by Slco2b1.
- 3'-S-hydroxy-pravastatin [cytoplasm] + ATP [cytoplasm] + H2O [cytoplasm] => 3'-S-hydroxy-pravastatin [extracellular] + ADP [cytoplasm] + H+ [cytoplasm] + Orthophosphate [cytoplasm]. Efflux of 3-S-hydroxy-pravastatin into bile, encoded by Abcc2 or Abcg2 or Abcb11.
- 3'-S-hydroxy-pravastatin [cytoplasm] <=> 3'-S-hydroxy-pravastatin [extracellular]. 3-hydroxy pravastatin exit into portal blood, no gene assigned.
- 3'-S-hydroxy-pravastatin [endoplasmic_reticulum] <=> 3'-S-hydroxy-pravastatin [cytoplasm]. 3HPVSitr, no gene assigned.
- 3'-S-hydroxy-pravastatin + ATP + CoA => 3'-S-hydroxy-pravastatin-CoA + AMP + Diphosphate in the cytoplasm. 3HPVSCOAhc, no gene assigned.
- 3'-S-hydroxy-pravastatin-CoA [mitochondrion] <=> 3'-S-hydroxy-pravastatin-CoA [cytoplasm]. 3HPVSCOAitm, no gene assigned.
- 3'-S-hydroxy-pravastatin-CoA [cytoplasm] <=> 3'-S-hydroxy-pravastatin-CoA [peroxisome]. 3HPVSCOAitx, no gene assigned.
- 3'-S-hydroxy-pravastatin-CoA + 2 CoA + 2 H2O + 2 NAD+ + Oxygen => 3'-S-hydroxy-pravastatin-tetranor-CoA + 2 Acetyl Coenzyme A + 2 Hydrogen Peroxide + 2 H+ + 2 NADH in the peroxisome. Beta oxidation of 3-S-hydroxy-pravastatin-CoA to tetranor-CoA in hepatocytes, peroxisomes, encoded by Acox1 or Ehhadh or Hsd17b4 or Acaa1b.
- 3-alpha-iso-pravastatin [extracellular] + Bicarbonate [cytoplasm] <=> 3-alpha-iso-pravastatin [cytoplasm] + Bicarbonate [extracellular]. Uptake of 3-alpha-iso-pravastatin by hepatocytes, encoded by Slco2b1.
- 3-alpha-iso-pravastatin [cytoplasm] + ATP [cytoplasm] + H2O [cytoplasm] => 3-alpha-iso-pravastatin [extracellular] + ADP [cytoplasm] + H+ [cytoplasm] + Orthophosphate [cytoplasm]. Efflux of 3-alpha-iso-pravastatin into bile, encoded by Abcc2 or Abcg2 or Abcb11.
- 3-alpha-iso-pravastatin [cytoplasm] <=> 3-alpha-iso-pravastatin [extracellular]. 3-alpha-iso-pravastatin exit into portal blood, no gene assigned.
- 3-alpha-iso-pravastatin [endoplasmic_reticulum] <=> 3-alpha-iso-pravastatin [cytoplasm]. 3ISPVSitr, no gene assigned.
- 4-hydroxy-atorvastatin-acid / para-hydroxy-atorvastatin acid [extracellular] + Bicarbonate [cytoplasm] <=> 4-hydroxy-atorvastatin-acid / para-hydroxy-atorvastatin acid [cytoplasm] + Bicarbonate [extracellular]. Uptake of 4-hydroxy-atorvastatin-acid into hepatocytes, encoded by Slco2b1.
- 4-hydroxy-atorvastatin-acid / para-hydroxy-atorvastatin acid [cytoplasm] + ATP [cytoplasm] + H2O [cytoplasm] => 4-hydroxy-atorvastatin-acid / para-hydroxy-atorvastatin acid [extracellular] + ADP [cytoplasm] + H+ [cytoplasm] + Orthophosphate [cytoplasm]. Efflux of 4-hydroxy-atorvastatin-acid into bile, encoded by Abcc2 or Abcb1b.
- 4-hydroxy-atorvastatin-acid / para-hydroxy-atorvastatin acid [cytoplasm] <=> 4-hydroxy-atorvastatin-acid / para-hydroxy-atorvastatin acid [extracellular]. Efflux of 4-hydroxy-atorvastatin-acid into portal blood, no gene assigned.
- 4-hydroxy-atorvastatin-acid / para-hydroxy-atorvastatin acid + ATP => 4-hydroxy-atorvastatin-lactone / para-hydroxy-atorvastatin lactone + AMP + Diphosphate in the cytoplasm. Conversion of 4-hydroxy-atorvastatin-lactone to its acid form in hepatocytes, no gene assigned.
- 4-hydroxy-atorvastatin-lactone / para-hydroxy-atorvastatin lactone + H2O => 4-hydroxy-atorvastatin-acid / para-hydroxy-atorvastatin acid + H+ in the cytoplasm. Conversion of 4-hydroxy-atorvastatin-lactone to its acid form in hepatocytes, encoded by Pon3.
- 4-hydroxy-atorvastatin-acid / para-hydroxy-atorvastatin acid [endoplasmic_reticulum] <=> 4-hydroxy-atorvastatin-acid / para-hydroxy-atorvastatin acid [cytoplasm]. 4HATVACIDitr, no gene assigned.